A KEGG organism pathway
Organism: Pseudomonas sp. NBB (Prokaryotes > Bacteria > other Gammaproteobacteria > Pseudomonas)
The steps and any description are KEGG's general ones. This genome's genes are matched to them by orthology.
Only part of this genome's gene assignments is listed here.

[Reactions]
  dTDP-glucose => dTDP-4-oxo-6-deoxy-D-glucose. dTDP-glucose <=> dTDP-4-oxo-6-deoxy-D-glucose + H2O (R06513, EC 4.2.1.46). Catalysed by dTDP-glucose 4,6-dehydratase: rfbB (NY023_07365).
  D-Glucose 1-phosphate <=> D-Glucose 6-phosphate (R08639, EC 5.4.2.2). Catalysed by phosphoglucomutase: pgm (NY023_16085).
  1D-myo-Inositol 3-phosphate => myo-Inositol. 1D-myo-Inositol 3-phosphate + H2O <=> myo-Inositol + Orthophosphate (R01187, EC 3.1.3.25). Catalysed by myo-inositol-1(or 4)-monophosphatase: suhB (NY023_04645).

Name of this pathway: Streptomycin biosynthesis - Pseudomonas sp. NBB
KEGG pathway psnd00521
Class: Metabolism > Biosynthesis of other secondary metabolites
